Path2Models BMID000000142207: Nicotinate and nicotinamide metabolism
Organism: Anabaena sp. 90
13 reactions and 12 genes.
The model assigns no subsystems; reactions are grouped by the KEGG pathway of their KEGG reaction, so a group may be only a fragment of its pathway. Arrows are two-way because the pipeline did not curate directions.

reaction | equation | compartment | EC | gene rule | PMID
L-aspartate:oxygen oxidoreductase | H(+) + hydrogen peroxide + Iminoaspartate <-> dioxygen + L-aspartate(1-) | intracellular | 1.4.3.16 | ANA_C13322 | -
L-aspartate:NADP+ oxidoreductase (deaminating) | H(+) + H(+) + Iminoaspartate + NADPH <-> L-aspartate(1-) + NADP(+) | intracellular | 1.4.1.21 | ANA_C13322 | -
L-aspartate:NAD+ oxidoreductase (deaminating) | H(+) + H(+) + NADH(2-) + Iminoaspartate <-> L-aspartate(1-) + NAD(+) | intracellular | 1.4.1.21 | ANA_C13322 | -
Deamido-NAD+:L-glutamine amido-ligase (AMP-forming) | H2O + ATP + deamido-NAD(2-) + L-glutamine zwitterion <-> H(+) + diphosphate(3-) + AMP + NAD(+) + L-glutamate | intracellular | 6.3.1.5, 6.3.5.1 | ANA_C10555 | -
ATP:nicotinamide-nucleotide adenylyltransferase | H(+) + ATP + beta-nicotinamide D-ribonucleotide <-> diphosphate(3-) + NAD(+) | intracellular | 2.7.7.1, 2.7.7.18 | ANA_C10557 | -
ATP:NAD+ 2'-phosphotransferase | H(+) + NADP(+) + ADP <-> ATP + NAD(+) | intracellular | 2.7.1.23 | ANA_C10828 or ANA_C12395 or ANA_C13245 or ANA_C13246 or ANA_C13247 | -
NADPH:NAD+ oxidoreductase | NADPH + NAD(+) <-> NADH(2-) + NADP(+) | intracellular | 1.6.1.1, 1.6.1.2 | ANA_C13245 or ANA_C13246 or ANA_C13247 or ANA_C10828 or ANA_C12395 | -
deamido-NAD+:ammonia ligase (AMP-forming) | H(+) + diphosphate(3-) + AMP + NAD(+) <-> NH4(+) + ATP + deamido-NAD(2-) | intracellular | 6.3.1.5, 6.3.5.1 | ANA_C10555 | -
ATP:nicotinamide-nucleotide adenylyltransferase | H(+) + nicotinate beta-D-ribonucleotide + ATP <-> diphosphate(3-) + deamido-NAD(2-) | intracellular | 2.7.7.1, 2.7.7.18 | ANA_C10557 | -
Nicotinate-nucleotide:pyrophosphate phosphoribosyltransferase (carboxylating) | 2 H(+) + 5-phosphoribosyl diphosphate + quinolinate(2-) <-> diphosphate(3-) + CO(2) + nicotinate beta-D-ribonucleotide | intracellular | 2.4.2.19 | ANA_C13792 | -
Nicotinate D-ribonucleotide phosphohydrolase | nicotinate beta-D-ribonucleotide + H2O <-> beta-D-ribosylnicotinate + phosphate | intracellular | 3.1.3.5 | ANA_C10053 or ANA_C20435 | -
glycerone phosphate:iminosuccinate alkyltransferase (cyclizing) | Iminoaspartate + glycerone phosphate <-> 2 H2O + quinolinate(2-) + phosphate | intracellular | 2.5.1.72 | ANA_C20647 | -
Nicotinamide ribonucleotide phosphohydrolase | H2O + beta-nicotinamide D-ribonucleotide <-> beta-nicotinamide D-riboside + phosphate | intracellular | 3.1.3.5 | ANA_C10053 or ANA_C20435 | -